GCF_964242285.1 (pascalaldo/bigg_models_data): Stickland Reaction
Organism: an organism or community that the file does not name
3 reactions and 3 genes.
The model file names no subsystems; reactions are grouped by the subsystem or pathway that their identifiers have in BiGG, VMH, KEGG or MetaCyc, so a group may be only a fragment of its pathway.

reaction | equation | compartment | EC | gene rule | PMID
D-alanine transaminase | 2-Oxoglutarate + D-Alanine <-> D-Glutamate + Pyruvate | cytosol | 2.6.1.21 | CLOINNGCF_964242285_18325 or CLOINNGCF_964242285_18405 | -
OIVD2E | (S)-3-Methyl-2-oxopentanoate + CoA + 4 H+ + NAD+ -> CO2 + 2-methylbutanoyl-CoA + NADH | cytosol | - | - | -
SR5 | Glycine betaine + Phosphate + Reduced thioredoxin + H+ -> Acetyl phosphate + H2O + Trimethylamine + Oxidized thioredoxin | cytosol | - | CLOINNGCF_964242285_06340 | -